One subsystem of 142 (SBRG/bigg_models), a genome-scale metabolic model of an organism or community that the file does not name: 14 reactions and 14 genes.

reaction | equation | compartment | EC | gene rule | PMID
S-adenosylhomocysteine nucleosidase | S-Adenosyl-L-homocysteine + H2O -> Adenine + S-Ribosyl-L-homocysteine | cytosol | 3.2.2.9 | EcolC_3500 | -
S-ribosylhomocysteine cleavage enzyme | S-Ribosyl-L-homocysteine -> L-Homocysteine + 4,5-dihydroxy-2,3-pentanedione | cytosol | 4.4.1.21 | EcolC_1020 | -
4,5-dihydroxy-2,3-pentanedione cyclization (spontaneous) | 4,5-dihydroxy-2,3-pentanedione -> (2R,4S)-2-methyl-2,4-dihydroxydihydrofuran-3-one | cytosol | - | none (spontaneous) | -
(2R,4S)-2-methyl-2,3,3,4-tetrahydroxytetrahydrofuran synthesis (spontaneous) | (2R,4S)-2-methyl-2,4-dihydroxydihydrofuran-3-one + H2O -> (2R,4S)-2-methyl-2,3,3,4-tetrahydroxytetrahydrofuran | cytosol | - | none (spontaneous) | -
4,5-dihydroxy-2,3-pentanedione cyclization (spontaneous) | 4,5-dihydroxy-2,3-pentanedione -> H2O + 4-hydroxy-5-methyl-3-2H-furanone | cytosol | - | none (spontaneous) | -
Methionine synthase | L-Homocysteine + 5-Methyltetrahydrofolate -> H+ + 5,6,7,8-Tetrahydrofolate + L-Methionine | cytosol | 2.1.1.13 | EcolC_4011 or EcolC_4179 | -
Methionine adenosyltransferase | L-Methionine + ATP + H2O -> Phosphate + S-Adenosyl-L-methionine + Diphosphate | cytosol | 2.5.1.6 | EcolC_0772 | -
Methionine oxidation (spontaneous) | Hydrogen peroxide + L-Methionine -> L-Methionine Sulfoxide + H2O | cytosol | - | none (spontaneous) | -
L-methionine-S-oxide reductase | Reduced thioredoxin + L-Methionine Sulfoxide -> L-Methionine + H2O + Oxidized thioredoxin | cytosol | 1.8.4.13, 1.8.4.14 | (EcolC_3788 and EcolC_1095) or (EcolC_3788 and EcolC_4222) or (EcolC_0165 and EcolC_1095) or (EcolC_0165 and EcolC_4222) | -
Methionine oxidation 2 (spontaneous) | Hydrogen peroxide + L-Methionine -> H2O + L-methionine-R-sulfoxide | cytosol | - | none (spontaneous) | -
L-methionine-R-sulfoxide reductase | Reduced thioredoxin + L-methionine-R-sulfoxide -> L-Methionine + H2O + Oxidized thioredoxin | cytosol | 1.8.4.14 | (EcolC_1854 and EcolC_1095) or (EcolC_1854 and EcolC_4222) | -
Homoserine O-succinyltransferase | L-Homoserine + Succinyl-CoA -> CoA + O-Succinyl-L-homoserine | cytosol | 2.3.1.46 | EcolC_4017 | -
O-succinylhomoserine lyase (L-cysteine) | O-Succinyl-L-homoserine + L-Cysteine -> H+ + Succinate + L-Cystathionine | cytosol | 2.5.1.48 | EcolC_4076 | -
Cystathionine b-lyase | L-Cystathionine + H2O -> L-Homocysteine + Pyruvate + Ammonium | cytosol | 4.4.1.8 | EcolC_2008 or EcolC_0688 | -

Genes: EcolC_3500, EcolC_2008, EcolC_0688, EcolC_4017, EcolC_0772, EcolC_4011, EcolC_4179, EcolC_3788, EcolC_1095, EcolC_4222, EcolC_0165, EcolC_1854, EcolC_1020, EcolC_4076

Subsystem: Methionine Metabolism